# Cardiolipin Biosynthesis CL(i-12:0/i-17:0/a-17:0/i-24:0)[rac] (PW473932)

Organism: Homo sapiens
Category: Metabolic

## Description
Cardiolipin (CL) is an important component of the inner mitochondrial membrane where it constitutes about 20% of the total lipid composition. It is essential for the optimal function of numerous enzymes that are involved in mitochondrial energy metabolism (Wikipedia). Cardiolipin biosynthesis occurs mainly in the mitochondria, but there also exists an alternative synthesis route for CDP-diacylglycerol that takes place in the endoplasmic reticulum. This second route may supplement this pathway. All membrane-localized enzymes are coloured dark green in the image. First, dihydroxyacetone phosphate (or glycerone phosphate) from glycolysis is used by the cytosolic enzyme glycerol-3-phosphate dehydrogenase [NAD(+)] to synthesize sn-glycerol 3-phosphate. Second, the mitochondrial outer membrane enzyme glycerol-3-phosphate acyltransferase esterifies an acyl-group to the sn-1 position of sn-glycerol 3-phosphate to form 1-acyl-sn-glycerol 3-phosphate (lysophosphatidic acid or LPA). Third, the enzyme 1-acyl-sn-glycerol-3-phosphate acyltransferase converts LPA into phosphatidic acid (PA or 1,2-diacyl-sn-glycerol 3-phosphate) by esterifying an acyl-group to the sn-2 position of the glycerol backbone. PA is then transferred to the inner mitochondrial membrane to continue cardiolipin synthesis. Fourth, magnesium-dependent phosphatidate cytidylyltransferase catalyzes the conversion of PA into CDP-diacylglycerol. Fifth, CDP-diacylglycerol--glycerol-3-phosphate 3-phosphatidyltransferase synthesizes phosphatidylglycerophosphate (PGP). Sixth, phosphatidylglycerophosphatase and protein-tyrosine phosphatase dephosphorylates PGP to form phosphatidylglycerol (PG). Last, cardiolipin synthase catalyzes the synthesis of cardiolipin by transferring a phosphatidyl group from a second CDP-diacylglycerol to PG. It requires a divalent metal cation cofactor.

## Proteins
Glycerol-3-phosphate dehydrogenase [NAD(+)], cytoplasmic (GPD1, P21695); 1-Acyl-sn-glycerol-3-phosphate acyltransferase epsilon (AGPAT5, Q9NUQ2); Phosphatidate cytidylyltransferase 2 (CDS2, O95674); CDP-diacylglycerol--glycerol-3-phosphate 3-phosphatidyltransferase, mitochondrial (PGS1, Q32NB8); Phosphatidylglycerophosphatase and protein-tyrosine phosphatase 1 (PTPMT1, Q8WUK0); Cardiolipin synthase (CRLS1, Q9UJA2); Glycerol-3-phosphate acyltransferase

## Genes in the diagram
GPAM

## Metabolites
CDP-DG(a-17:0/i-24:0); CDP-DG(i-12:0/i-17:0); Coenzyme A; Cytidine monophosphate; Cytidine triphosphate; Dihydroxyacetone phosphate; Glycerol 3-phosphate; Hydrogen Ion; Isododecanoyl-CoA; Isoheptadecanoyl-CoA; LysoPA(i-12:0/0:0); NAD; NADH; PA(i-12:0/i-17:0); PG(16:0/16:0); PGP(i-12:0/i-17:0); Phosphate; Pyrophosphate; Water

## Reactions among these elements
1. Dihydroxyacetone phosphate + NADH => Glycerol 3-phosphate + NAD; catalyst: Glycerol-3-phosphate dehydrogenase [NAD(+)], cytoplasmic (GPD1)
2. Isododecanoyl-CoA + Glycerol 3-phosphate => Coenzyme A + LysoPA(i-12:0/0:0); catalyst: Glycerol-3-phosphate acyltransferase (GPAM)
3. LysoPA(i-12:0/0:0) + Isoheptadecanoyl-CoA => PA(i-12:0/i-17:0) + Coenzyme A; catalyst: 1-Acyl-sn-glycerol-3-phosphate acyltransferase epsilon (AGPAT5)
4. Cytidine triphosphate + PA(i-12:0/i-17:0) => Pyrophosphate + CDP-DG(i-12:0/i-17:0); catalyst: Phosphatidate cytidylyltransferase 2 (CDS2)
5. CDP-DG(i-12:0/i-17:0) + Glycerol 3-phosphate => PGP(i-12:0/i-17:0) + Cytidine monophosphate; catalyst: CDP-diacylglycerol--glycerol-3-phosphate 3-phosphatidyltransferase, mitochondrial (PGS1)

## References
PMID 16678169, PMID 21173190, PMID 22409430, PMID 18238778, PMID 16460752